iRR1083 (opencobra/m_model_collection): Methylglyoxal Metabolism
Organism: Salmonella enterica subsp. enterica serovar Typhimurium str. LT2
3 reactions and 4 genes.
The model file names no subsystems; reactions are grouped by the subsystem or pathway that their identifiers have in BiGG, VMH, KEGG or MetaCyc, so a group may be only a fragment of its pathway.

1. methylglyoxal synthase (MGSA), EC 4.2.3.3
   Dihydroxyacetone phosphate => Phosphate + Methylglyoxal  (cytosol)
   Genes: mgsA [STM1076]

2. lactoylglutathione lyase (LGTHL), EC 4.4.1.5
   Reduced glutathione + Methylglyoxal => R S Lactoylglutathione  (cytosol)
   Genes: gloA [STM1435] or yaeR [STM0235]

3. hydroxyacylglutathione hydrolase (GLYOX), EC 3.1.2.6
   R S Lactoylglutathione + H2O => Reduced glutathione + H + D Lactate  (cytosol)
   Genes: gloB [STM0261]

Genes: gloB, gloA, yaeR, mgsA